Pathway: Biosynthesis of various plant secondary metabolites - Pseudomonas putida DLL-E4
KEGG pathway ppud00999
Organism: Pseudomonas putida DLL-E4 (Prokaryotes > Bacteria > other Gammaproteobacteria > Pseudomonas)
Genes are placed on KEGG's reference pathway by orthology. The organism may not use every step.
Class: Metabolism > Biosynthesis of other secondary metabolites

## Reactions
L-Methionine => S-Adenosyl-L-methionine. Orthophosphate + Diphosphate + S-Adenosyl-L-methionine <=> ATP + L-Methionine + H2O (R00177, EC 2.5.1.6). Catalysed by S-adenosylmethionine synthetase: DW66_5199.
cis-beta-D-Glucosyl-2-hydroxycinnamate => cis-2-Hydroxycinnamate. cis-beta-D-Glucosyl-2-hydroxycinnamate + H2O <=> cis-2-Hydroxycinnamate + D-Glucose (R04998, EC 3.2.1.21). Catalysed by beta-glucosidase: DW66_4636.
3-Dehydroshikimate => 3,5-Dehydroshikimate. 3-Dehydroshikimate + NADP+ <=> 3,5-Dehydroshikimate + NADPH + H+ (R12885, EC 1.1.1.25). Catalysed by shikimate dehydrogenase: DW66_0049, DW66_2570, DW66_3665.
